Metabolic pathways - Bacteroides xylanisolvens (part 2 of 6)
KEGG pathway bxy01100
Organism: Bacteroides xylanisolvens (Prokaryotes > Bacteria > Bacteroidota > Bacteroides)
The steps and any description are KEGG's general ones. This genome's genes are matched to them by orthology.

Biotin biosynthesis, pimeloyl-ACP/CoA => biotin (module M00123, complete in this genome):
Step 1: Pimeloyl-[acyl-carrier protein] <=> 8-Amino-7-oxononanoate. Pimeloyl-[acyl-carrier protein] + L-Alanine <=> 8-Amino-7-oxononanoate + Acyl-carrier protein + CO2 (R10124, EC 2.3.1.47). Catalysed by 8-amino-7-oxononanoate synthase: BXY_44460.
Step 2: New starting compound: Pimeloyl-CoA <=> 8-Amino-7-oxononanoate. Pimeloyl-CoA + L-Alanine <=> 8-Amino-7-oxononanoate + CoA + CO2 (R03210, EC 2.3.1.47). Catalysed by 8-amino-7-oxononanoate synthase: BXY_44460.
Step 3: 8-Amino-7-oxononanoate <=> 7,8-Diaminononanoate. S-Adenosyl-L-methionine + 8-Amino-7-oxononanoate <=> S-Adenosyl-4-methylthio-2-oxobutanoate + 7,8-Diaminononanoate (R03231, EC 2.6.1.62). Catalysed by adenosylmethionine---8-amino-7-oxononanoate aminotransferase: BXY_44440.
Step 4: 7,8-Diaminononanoate <=> Dethiobiotin. ATP + 7,8-Diaminononanoate + CO2 <=> ADP + Orthophosphate + Dethiobiotin (R03182, EC 6.3.3.3). Catalysed by dethiobiotin synthetase: BXY_44490.
Step 5: Dethiobiotin <=> Biotin. Dethiobiotin + Sulfur donor + 2 S-Adenosyl-L-methionine + 2 e- + 2 H+ <=> Biotin + 2 L-Methionine + 2 5'-Deoxyadenosine (R01078, EC 2.8.1.6). Catalysed by biotin synthase: BXY_14830.

Adenine ribonucleotide biosynthesis, IMP => ADP,ATP (module M00049, complete in this genome):
Step 1: IMP <=> N6-(1,2-Dicarboxyethyl)-AMP. GTP + IMP + L-Aspartate <=> GDP + Orthophosphate + N6-(1,2-Dicarboxyethyl)-AMP (R01135, EC 6.3.4.4). Catalysed by adenylosuccinate synthase: BXY_14900.
Step 2: N6-(1,2-Dicarboxyethyl)-AMP <=> AMP. N6-(1,2-Dicarboxyethyl)-AMP <=> Fumarate + AMP (R01083, EC 4.3.2.2). Catalysed by adenylosuccinate lyase: BXY_47530.
Step 3: AMP <=> ADP. ATP + AMP <=> 2 ADP (R00127, EC 2.7.4.3). Catalysed by adenylate kinase: BXY_35230.
Step 4: ADP <=> ATP. ATP + NDP <=> ADP + Nucleoside triphosphate (R00331, EC 2.7.4.6). Catalysed by nucleoside-diphosphate kinase: BXY_30360.

CMP-KDO biosynthesis, ribulose-5P => CMP-KDO (module M00063, complete in this genome):
Step 1: D-Ribulose 5-phosphate <=> D-Arabinose 5-phosphate. D-Arabinose 5-phosphate <=> D-Ribulose 5-phosphate (R01530, EC 5.3.1.13). Catalysed by arabinose-5-phosphate isomerase: BXY_25450.
Step 2: D-Arabinose 5-phosphate <=> 3-Deoxy-D-manno-octulosonate 8-phosphate. 3-Deoxy-D-manno-octulosonate 8-phosphate + Orthophosphate <=> Phosphoenolpyruvate + D-Arabinose 5-phosphate + H2O (R03254, EC 2.5.1.55). Catalysed by 2-dehydro-3-deoxyphosphooctonate aldolase (KDO 8-P synthase): BXY_34340.
Step 3: 3-Deoxy-D-manno-octulosonate 8-phosphate <=> 3-Deoxy-D-manno-octulosonate. 3-Deoxy-D-manno-octulosonate 8-phosphate + H2O <=> 3-Deoxy-D-manno-octulosonate + Orthophosphate (R03350, EC 3.1.3.45). Catalysed by 3-deoxy-D-manno-octulosonate 8-phosphate phosphatase (KDO 8-P phosphatase): BXY_46780.
Step 4: 3-Deoxy-D-manno-octulosonate <=> CMP-3-deoxy-D-manno-octulosonate. CTP + 3-Deoxy-D-manno-octulosonate <=> Diphosphate + CMP-3-deoxy-D-manno-octulosonate (R03351, EC 2.7.7.38). Catalysed by 3-deoxy-manno-octulosonate cytidylyltransferase (CMP-KDO synthetase): BXY_03260.

C1-unit interconversion, prokaryotes (module M00140, complete in this genome):
Step 1: Tetrahydrofolate <=> 5,10-Methylenetetrahydrofolate. 5,10-Methylenetetrahydrofolate + Glycine + H2O <=> Tetrahydrofolate + L-Serine (R00945, EC 2.1.2.1). Catalysed by glycine hydroxymethyltransferase: BXY_02890.
Step 2: 5,10-Methylenetetrahydrofolate <=> 5,10-Methenyltetrahydrofolate. 5,10-Methylenetetrahydrofolate + NADP+ <=> 5,10-Methenyltetrahydrofolate + NADPH (R01220, EC 1.5.1.5). Catalysed by methylenetetrahydrofolate dehydrogenase (NADP+) / methenyltetrahydrofolate cyclohydrolase: BXY_46180.
Step 3: 5,10-Methenyltetrahydrofolate <=> 10-Formyltetrahydrofolate. 5,10-Methenyltetrahydrofolate + H2O <=> 10-Formyltetrahydrofolate + H+ (R01655, EC 3.5.4.9). Catalysed by methylenetetrahydrofolate dehydrogenase (NADP+) / methenyltetrahydrofolate cyclohydrolase: BXY_46180; methenyltetrahydrofolate cyclohydrolase: BXY_18170.
Step 4: 10-Formyltetrahydrofolate <=> Tetrahydrofolate. Tetrahydrofolate + Formate + ATP <=> ADP + Orthophosphate + 10-Formyltetrahydrofolate (R00943, EC 6.3.4.3). Catalysed by formate--tetrahydrofolate ligase: BXY_02880.

Histidine degradation, histidine => N-formiminoglutamate => glutamate (module M00045, complete in this genome):
Step 1: L-Histidine <=> Urocanate. L-Histidine <=> Urocanate + Ammonia (R01168, EC 4.3.1.3). Catalysed by histidine ammonia-lyase: BXY_18160.
Step 2: Urocanate <=> 4-Imidazolone-5-propanoate. 4-Imidazolone-5-propanoate <=> Urocanate + H2O (R02914, EC 4.2.1.49). Catalysed by urocanate hydratase: BXY_18200.
Step 3: 4-Imidazolone-5-propanoate <=> N-Formimino-L-glutamate. 4-Imidazolone-5-propanoate + H2O <=> N-Formimino-L-glutamate (R02288, EC 3.5.2.7). Catalysed by imidazolonepropionase: BXY_18180.
Step 4: N-Formimino-L-glutamate <=> N-Formyl-L-glutamate. Reaction R02286. No gene is listed for this step.
Step 5: N-Formyl-L-glutamate <=> L-Glutamate. Reaction R00525. No gene is listed for this step.
* Alternative to steps 4-5: N-Formimino-L-glutamate <=> L-Glutamate. 5-Formiminotetrahydrofolate + L-Glutamate <=> Tetrahydrofolate + N-Formimino-L-glutamate (R02287, EC 2.1.2.5). Catalysed by glutamate formiminotransferase / 5-formyltetrahydrofolate cyclo-ligase: BXY_18190.

Isoleucine biosynthesis, pyruvate => 2-oxobutanoate (module M00535, complete in this genome):
Step 1: Pyruvate <=> (R)-2-Methylmalate. Acetyl-CoA + Pyruvate + H2O <=> (R)-2-Methylmalate + CoA (R07399, EC 2.3.3.21). Catalysed by (R)-citramalate synthase: BXY_15010.
Step 2: (R)-2-Methylmalate <=> 2-Methylmaleate. (R)-2-Methylmalate <=> 2-Methylmaleate + H2O (R03896, EC 4.2.1.35). Catalysed by 3-isopropylmalate/(R)-2-methylmalate dehydratase large subunit: BXY_15030; 3-isopropylmalate/(R)-2-methylmalate dehydratase small subunit: BXY_15020.
Step 3: 2-Methylmaleate <=> D-erythro-3-Methylmalate. 2-Methylmaleate + H2O <=> D-erythro-3-Methylmalate (R03898, EC 4.2.1.35). Catalysed by 3-isopropylmalate/(R)-2-methylmalate dehydratase large subunit: BXY_15030; 3-isopropylmalate/(R)-2-methylmalate dehydratase small subunit: BXY_15020.
Step 4: D-erythro-3-Methylmalate <=> 2-Oxobutanoate. 2-Oxobutanoate + CO2 + NADH + H+ <=> D-erythro-3-Methylmalate + NAD+ (R00994, EC 1.1.1.85). Catalysed by 3-isopropylmalate dehydrogenase: BXY_15000.

Leucine biosynthesis, 2-oxoisovalerate => 2-oxoisocaproate (module M00432, complete in this genome):
Step 1: 3-Methyl-2-oxobutanoic acid + Acetyl-CoA <=> alpha-Isopropylmalate. alpha-Isopropylmalate + CoA <=> Acetyl-CoA + 3-Methyl-2-oxobutanoic acid + H2O (R01213, EC 2.3.3.13). Catalysed by 2-isopropylmalate synthase: BXY_15040.
Step 2: alpha-Isopropylmalate => (2R,3S)-3-Isopropylmalate. alpha-Isopropylmalate <=> 2-Isopropylmaleate + H2O (R03968, EC 4.2.1.33). Catalysed by 3-isopropylmalate/(R)-2-methylmalate dehydratase large subunit: BXY_15030; 3-isopropylmalate/(R)-2-methylmalate dehydratase small subunit: BXY_15020. Then: (2R,3S)-3-Isopropylmalate <=> 2-Isopropylmaleate + H2O (R04001, EC 4.2.1.33). Catalysed by 3-isopropylmalate/(R)-2-methylmalate dehydratase large subunit: BXY_15030; 3-isopropylmalate/(R)-2-methylmalate dehydratase small subunit: BXY_15020.
Step 3: (2R,3S)-3-Isopropylmalate <=> 4-Methyl-2-oxopentanoate. (2R,3S)-3-Isopropylmalate + NAD+ <=> (2S)-2-Isopropyl-3-oxosuccinate + NADH + H+ (R04426, EC 1.1.1.85). Catalysed by 3-isopropylmalate dehydrogenase: BXY_15000. Then: 4-Methyl-2-oxopentanoate + CO2 <=> (2S)-2-Isopropyl-3-oxosuccinate (R01652). Non-enzymatic.

Pyruvate oxidation, pyruvate => acetyl-CoA (module M00307, complete in this genome):
Step 1: Pyruvate + Thiamin diphosphate => 2-(alpha-Hydroxyethyl)thiamine diphosphate. Pyruvate + Thiamin diphosphate <=> 2-(alpha-Hydroxyethyl)thiamine diphosphate + CO2 (R00014, EC 2.2.1.6). Catalysed by acetolactate synthase I/II/III large subunit: BXY_12250; acetolactate synthase I/III small subunit: BXY_12260.
Step 2: 2-(alpha-Hydroxyethyl)thiamine diphosphate + Enzyme N6-(lipoyl)lysine => [Dihydrolipoyllysine-residue acetyltransferase] S-acetyldihydrolipoyllysine + Thiamin diphosphate. Reaction R03270. No gene is listed for this step.
Step 3: [Dihydrolipoyllysine-residue acetyltransferase] S-acetyldihydrolipoyllysine => Acetyl-CoA + Enzyme N6-(dihydrolipoyl)lysine. Reaction R02569. No gene is listed for this step.
* Alternative to steps 1-3: Pyruvate <=> Acetyl-CoA. Pyruvate + CoA + NAD+ <=> Acetyl-CoA + CO2 + NADH + H+ (R00209, EC 1.2.1.104). Catalysed by dihydrolipoyl dehydrogenase: BXY_15190, BXY_23280. Alternatively: 2 Reduced ferredoxin + Acetyl-CoA + CO2 + 2 H+ <=> 2 Oxidized ferredoxin + Pyruvate + CoA (R01196, EC 1.2.7.1, 1.2.7.11). Catalysed by 2-oxoglutarate/2-oxoacid ferredoxin oxidoreductase subunit alpha: BXY_15370, BXY_19980; 2-oxoglutarate/2-oxoacid ferredoxin oxidoreductase subunit beta: BXY_15350, BXY_19990; pyruvate-ferredoxin/flavodoxin oxidoreductase: BXY_14220. Alternatively: Pyruvate + CoA + Oxidized flavodoxin <=> Acetyl-CoA + CO2 + Reduced flavodoxin (R10866, EC 1.2.8.1). Catalysed by pyruvate-ferredoxin/flavodoxin oxidoreductase: BXY_14220.
Step 4: Enzyme N6-(dihydrolipoyl)lysine <=> Enzyme N6-(lipoyl)lysine. Reaction R07618 (BXY_15190, BXY_23280), as in step 6 of module M00009.

dTDP-L-Rha biosynthesis, Glc-1P => dTDP-L-Rha (module M00793, complete in this genome):
Step 1: D-Glucose 1-phosphate <=> dTDP-glucose. dTTP + D-Glucose 1-phosphate <=> Diphosphate + dTDP-glucose (R02328, EC 2.7.7.24). Catalysed by glucose-1-phosphate thymidylyltransferase: BXY_03010, BXY_13590.
Step 2: dTDP-glucose <=> dTDP-4-oxo-6-deoxy-D-glucose. dTDP-glucose <=> dTDP-4-oxo-6-deoxy-D-glucose + H2O (R06513, EC 4.2.1.46). Catalysed by dTDP-glucose 4,6-dehydratase: BXY_03040, BXY_13580.
Step 3: dTDP-4-oxo-6-deoxy-D-glucose <=> dTDP-4-dehydro-beta-L-rhamnose (R06514, EC 5.1.3.13). Catalysed by dTDP-4-dehydrorhamnose 3,5-epimerase: BXY_05500.
Step 4: dTDP-4-dehydro-beta-L-rhamnose <=> dTDP-L-rhamnose. dTDP-L-rhamnose + NADP+ <=> dTDP-4-dehydro-beta-L-rhamnose + NADPH + H+ (R02777, EC 1.1.1.133). Catalysed by dTDP-4-dehydrorhamnose reductase: BXY_02780, BXY_03030, BXY_47070.

Lipoic acid biosynthesis, plants and bacteria, octanoyl-ACP => dihydrolipoyl-E2/H (module M00881, complete in this genome):
Step 1: Octanoyl-[acp] <=> [Lipoyl-carrier protein E2]-N6-octanoyl-L-lysine. Octanoyl-[acp] + Lipoyl-carrier protein E2 <=> [Lipoyl-carrier protein E2]-N6-octanoyl-L-lysine + Acyl-carrier protein (R12427, EC 2.3.1.181). Catalysed by lipoyl(octanoyl) transferase: BXY_07090.
Step 2: [Lipoyl-carrier protein E2]-N6-octanoyl-L-lysine <=> Enzyme N6-(dihydrolipoyl)lysine. [Lipoyl-carrier protein E2]-N6-octanoyl-L-lysine + [Fe-S] cluster scaffold protein carrying a [4Fe-4S]2+ cluster + 2 S-Adenosyl-L-methionine + 2 Reduced [2Fe-2S] ferredoxin + 8 H+ <=> Enzyme N6-(dihydrolipoyl)lysine + [Fe-S] cluster scaffold protein + 2 Hydrogen sulfide + 4 Fe2+ + 2 L-Methionine + 2 5'-Deoxyadenosine + 2 Oxidized [2Fe-2S] ferredoxin (R12423, EC 2.8.1.8). Catalysed by lipoyl synthase: BXY_32990.
Step 3: From the substrate of step 1: Octanoyl-[acp] <=> [Glycine cleavage system H]-N6-octanoyl-L-lysine. Octanoyl-[acp] + Glycine cleavage system H <=> [Glycine cleavage system H]-N6-octanoyl-L-lysine + Acyl-carrier protein (R12428, EC 2.3.1.181). Catalysed by lipoyl(octanoyl) transferase: BXY_07090.
Step 4: [Glycine cleavage system H]-N6-octanoyl-L-lysine <=> Dihydrolipoylprotein. [Glycine cleavage system H]-N6-octanoyl-L-lysine + [Fe-S] cluster scaffold protein carrying a [4Fe-4S]2+ cluster + 2 S-Adenosyl-L-methionine + 2 Reduced [2Fe-2S] ferredoxin + 8 H+ <=> Dihydrolipoylprotein + [Fe-S] cluster scaffold protein + 2 Hydrogen sulfide + 4 Fe2+ + 2 L-Methionine + 2 5'-Deoxyadenosine + 2 Oxidized [2Fe-2S] ferredoxin (R12424, EC 2.8.1.8). Catalysed by lipoyl synthase: BXY_32990.

Serine biosynthesis, glycerate-3P => serine (module M00020, complete in this genome):
Step 1: 3-Phospho-D-glycerate <=> 3-Phosphonooxypyruvate. 3-Phospho-D-glycerate + NAD+ <=> 3-Phosphonooxypyruvate + NADH + H+ (R01513, EC 1.1.1.95). Catalysed by D-3-phosphoglycerate dehydrogenase / 2-oxoglutarate reductase: BXY_07310.
Step 2: 3-Phosphonooxypyruvate <=> O-Phospho-L-serine. O-Phospho-L-serine + 2-Oxoglutarate <=> 3-Phosphonooxypyruvate + L-Glutamate (R04173, EC 2.6.1.52). Catalysed by phosphoserine aminotransferase: BXY_07320.
Step 3: O-Phospho-L-serine <=> L-Serine. O-Phospho-L-serine + H2O <=> L-Serine + Orthophosphate (R00582, EC 3.1.3.3). Catalysed by phosphoserine phosphatase: BXY_05450.

Proline biosynthesis, glutamate => proline (module M00015, complete in this genome):
Step 1: L-Glutamate <=> L-Glutamyl 5-phosphate. ATP + L-Glutamate <=> ADP + L-Glutamyl 5-phosphate (R00239, EC 2.7.2.11). Catalysed by glutamate 5-kinase: BXY_47800.
Step 2: L-Glutamyl 5-phosphate <=> L-Glutamate 5-semialdehyde. L-Glutamate 5-semialdehyde + Orthophosphate + NADP+ <=> L-Glutamyl 5-phosphate + NADPH + H+ (R03313, EC 1.2.1.41). Catalysed by glutamate-5-semialdehyde dehydrogenase: BXY_47790.
Step 3: L-Glutamate 5-semialdehyde <=> (S)-1-Pyrroline-5-carboxylate. L-Glutamate 5-semialdehyde <=> (S)-1-Pyrroline-5-carboxylate + H2O (R03314). Non-enzymatic.
Step 4: (S)-1-Pyrroline-5-carboxylate <=> L-Proline. L-Proline + NADP+ <=> (S)-1-Pyrroline-5-carboxylate + NADPH + H+ (R01251, EC 1.5.1.2). Catalysed by pyrroline-5-carboxylate reductase: BXY_48080.

Phosphatidylethanolamine (PE) biosynthesis, PA => PS => PE (module M00093, complete in this genome):
Step 1: Phosphatidate <=> CDP-diacylglycerol. CTP + Phosphatidate <=> Diphosphate + CDP-diacylglycerol (R01799, EC 2.7.7.41). Catalysed by phosphatidate cytidylyltransferase: BXY_35730.
Step 2: CDP-diacylglycerol <=> Phosphatidylserine. CDP-diacylglycerol + L-Serine <=> CMP + Phosphatidylserine (R01800, EC 2.7.8.8). Catalysed by CDP-diacylglycerol---serine O-phosphatidyltransferase: BXY_10770.
Step 3: Phosphatidylserine <=> Phosphatidylethanolamine. Phosphatidylserine <=> Phosphatidylethanolamine + CO2 (R02055, EC 4.1.1.65). Catalysed by phosphatidylserine decarboxylase: BXY_10780.

GDP-Man biosynthesis, Man => GDP-Man (module M01015, complete in this genome):
Step 1: D-Mannose <=> D-Mannose 6-phosphate. ATP + D-Mannose <=> ADP + D-Mannose 6-phosphate (R01326, EC 2.7.1.1). Catalysed by hexokinase: BXY_18040.
Step 2: D-Mannose 6-phosphate <=> D-Mannose 1-phosphate (R01818, EC 5.4.2.8). Catalysed by phosphomannomutase: BXY_30710.
Step 3: D-Mannose 1-phosphate <=> GDP-mannose. GTP + D-Mannose 1-phosphate <=> Diphosphate + GDP-mannose (R00885, EC 2.7.7.13). Catalysed by mannose-1-phosphate guanylyltransferase: BXY_01220, BXY_19320.

Cysteine biosynthesis, serine => cysteine (module M00021, complete in this genome):
Step 1: L-Serine <=> O-Acetyl-L-serine. L-Serine + Acetyl-CoA <=> O-Acetyl-L-serine + CoA (R00586, EC 2.3.1.30). Catalysed by serine O-acetyltransferase: BXY_03120, BXY_23850.
Step 2: O-Acetyl-L-serine + Hydrogen sulfide <=> L-Cysteine. O-Acetyl-L-serine + Hydrogen sulfide <=> L-Cysteine + Acetate (R00897, EC 2.5.1.47). Catalysed by cysteine synthase: BXY_14970, BXY_21880.

Phosphate acetyltransferase-acetate kinase pathway, acetyl-CoA => acetate (module M00579, complete in this genome):
Step 1: Acetyl-CoA <=> Acetyl phosphate. Acetyl-CoA + Orthophosphate <=> CoA + Acetyl phosphate (R00230, EC 2.3.1.8). Catalysed by phosphate acetyltransferase: BXY_29760.
Step 2: Acetyl phosphate <=> Acetate. ATP + Acetate <=> ADP + Acetyl phosphate (R00315, EC 2.7.2.1). Catalysed by acetate kinase: BXY_29770.

CAM (Crassulacean acid metabolism), light (module M00169, complete in this genome):
Step 1: (S)-Malate <=> Pyruvate + CO2. (S)-Malate + NADP+ <=> Pyruvate + CO2 + NADPH + H+ (R00216, EC 1.1.1.40). Catalysed by malate dehydrogenase (oxaloacetate-decarboxylating)(NADP+): BXY_12990.
Step 2: Pyruvate <=> Phosphoenolpyruvate. ATP + Pyruvate + Orthophosphate <=> AMP + Phosphoenolpyruvate + Diphosphate (R00206, EC 2.7.9.1). Catalysed by pyruvate, orthophosphate dikinase: BXY_02130.

Glycogen degradation, glycogen => glucose-6P (module M00855, complete in this genome):
Step 1: Starch <=> D-Glucose 1-phosphate. Starch + Orthophosphate <=> Amylose + D-Glucose 1-phosphate (R02111, EC 2.4.1.1). Catalysed by glycogen phosphorylase: BXY_00190; 4-alpha-glucanotransferase: BXY_11370; pullulanase: BXY_46630.
Step 2: D-Glucose 1-phosphate <=> D-Glucose 6-phosphate (R08639, EC 5.4.2.2). Catalysed by phosphoglucomutase: BXY_45690.

GDP-L-Fuc biosynthesis, GDP-Man => GDP-L-Fuc (module M01016, complete in this genome):
Step 1: GDP-mannose <=> GDP-4-dehydro-6-deoxy-D-mannose. GDP-mannose <=> GDP-4-dehydro-6-deoxy-D-mannose + H2O (R00888, EC 4.2.1.47). Catalysed by GDPmannose 4,6-dehydratase: BXY_03170.
Step 2: GDP-4-dehydro-6-deoxy-D-mannose <=> GDP-L-fucose. GDP-L-fucose + NADP+ <=> GDP-4-dehydro-6-deoxy-D-mannose + NADPH + H+ (R05692, EC 1.1.1.271). Catalysed by GDP-L-fucose synthase: BXY_08950.

UDP-GlcA/GalA biosynthesis, UDP-Glc => UDP-GlcA => UDP-GalA (module M00999, complete in this genome):
Step 1: UDP-glucose <=> UDP-glucuronate. UDP-glucose + H2O + 2 NAD+ <=> UDP-glucuronate + 2 NADH + 2 H+ (R00286, EC 1.1.1.22). Catalysed by UDPglucose 6-dehydrogenase: BXY_03150, BXY_05490, BXY_15950.
Step 2: UDP-glucuronate <=> UDP-D-galacturonate (R01385, EC 5.1.3.6). Catalysed by UDP-glucuronate 4-epimerase: BXY_03140, BXY_08450.

UDP-Galf biosynthesis, UDP-Glc => UDP-Galf (module M01004, complete in this genome):
Step 1: UDP-glucose <=> UDP-alpha-D-galactose (R00291, EC 5.1.3.2). Catalysed by UDP-glucose 4-epimerase: BXY_01940.
Step 2: UDP-alpha-D-galactose <=> UDP-alpha-D-galactofuranose (R00505, EC 5.4.99.9). Catalysed by UDP-galactopyranose mutase: BXY_16060.

GDP-L-Fuc biosynthesis, L-Fuc => GDP-L-Fuc (module M01001, complete in this genome):
Step 1: L-Fucose <=> L-Fucose 1-phosphate. ATP + L-Fucose <=> ADP + L-Fucose 1-phosphate (R03161, EC 2.7.1.52). Catalysed by fucokinase / fucose-1-phosphate guanylyltransferase: BXY_11610.
Step 2: L-Fucose 1-phosphate <=> GDP-L-fucose. GTP + L-Fucose 1-phosphate <=> Diphosphate + GDP-L-fucose (R01951, EC 2.7.7.30). Catalysed by fucokinase / fucose-1-phosphate guanylyltransferase: BXY_11610.

De novo purine biosynthesis, PRPP + glutamine => IMP (module M00048, partly present):
Step 1: 5-Phospho-alpha-D-ribose 1-diphosphate + L-Glutamine <=> 5-Phosphoribosylamine. 5-Phosphoribosylamine + Diphosphate + L-Glutamate <=> L-Glutamine + 5-Phospho-alpha-D-ribose 1-diphosphate + H2O (R01072, EC 2.4.2.14). Catalysed by amidophosphoribosyltransferase: BXY_01190, BXY_36930.
Step 2: 5-Phosphoribosylamine <=> 5'-Phosphoribosylglycinamide. ATP + 5-Phosphoribosylamine + Glycine <=> ADP + Orthophosphate + 5'-Phosphoribosylglycinamide (R04144, EC 6.3.4.13). Catalysed by phosphoribosylamine---glycine ligase: BXY_23810.
Step 3: 5'-Phosphoribosylglycinamide <=> 5'-Phosphoribosyl-N-formylglycinamide. 10-Formyltetrahydrofolate + 5'-Phosphoribosylglycinamide <=> Tetrahydrofolate + 5'-Phosphoribosyl-N-formylglycinamide (R04325, EC 2.1.2.2). Catalysed by phosphoribosylglycinamide formyltransferase 1: BXY_26590. Alternatively: Formate + ATP + 5'-Phosphoribosylglycinamide <=> ADP + Orthophosphate + 5'-Phosphoribosyl-N-formylglycinamide (R06974, EC 6.3.1.21). Catalysed by phosphoribosylglycinamide formyltransferase 2: BXY_02630.
Step 4: 5'-Phosphoribosyl-N-formylglycinamide <=> 2-(Formamido)-N1-(5'-phosphoribosyl)acetamidine. ATP + 5'-Phosphoribosyl-N-formylglycinamide + L-Glutamine + H2O <=> ADP + Orthophosphate + 2-(Formamido)-N1-(5'-phosphoribosyl)acetamidine + L-Glutamate (R04463, EC 6.3.5.3). Catalysed by phosphoribosylformylglycinamidine synthase: BXY_47110.
Step 5: 2-(Formamido)-N1-(5'-phosphoribosyl)acetamidine <=> Aminoimidazole ribotide. ATP + 2-(Formamido)-N1-(5'-phosphoribosyl)acetamidine <=> ADP + Orthophosphate + Aminoimidazole ribotide (R04208, EC 6.3.3.1). Catalysed by phosphoribosylformylglycinamidine cyclo-ligase: BXY_33120.
Step 6: Aminoimidazole ribotide <=> 5-Carboxyamino-1-(5-phospho-D-ribosyl)imidazole. Reaction R07404. No gene is listed for this step.
Step 7: 5-Carboxyamino-1-(5-phospho-D-ribosyl)imidazole <=> 1-(5-Phospho-D-ribosyl)-5-amino-4-imidazolecarboxylate (R07405, EC 5.4.99.18). Catalysed by 5-(carboxyamino)imidazole ribonucleotide mutase: BXY_17040.
Step 8: 1-(5-Phospho-D-ribosyl)-5-amino-4-imidazolecarboxylate <=> 1-(5'-Phosphoribosyl)-5-amino-4-(N-succinocarboxamide)-imidazole. ATP + 1-(5-Phospho-D-ribosyl)-5-amino-4-imidazolecarboxylate + L-Aspartate <=> ADP + Orthophosphate + 1-(5'-Phosphoribosyl)-5-amino-4-(N-succinocarboxamide)-imidazole (R04591, EC 6.3.2.6). Catalysed by phosphoribosylaminoimidazole-succinocarboxamide synthase: BXY_33210.
Step 9: 1-(5'-Phosphoribosyl)-5-amino-4-(N-succinocarboxamide)-imidazole <=> 1-(5'-Phosphoribosyl)-5-amino-4-imidazolecarboxamide. 1-(5'-Phosphoribosyl)-5-amino-4-(N-succinocarboxamide)-imidazole <=> Fumarate + 1-(5'-Phosphoribosyl)-5-amino-4-imidazolecarboxamide (R04559, EC 4.3.2.2). Catalysed by adenylosuccinate lyase: BXY_47530.
Step 10: 1-(5'-Phosphoribosyl)-5-amino-4-imidazolecarboxamide <=> 1-(5'-Phosphoribosyl)-5-formamido-4-imidazolecarboxamide. 10-Formyltetrahydrofolate + 1-(5'-Phosphoribosyl)-5-amino-4-imidazolecarboxamide <=> Tetrahydrofolate + 1-(5'-Phosphoribosyl)-5-formamido-4-imidazolecarboxamide (R04560, EC 2.1.2.3). Catalysed by phosphoribosylaminoimidazolecarboxamide formyltransferase / IMP cyclohydrolase: BXY_00800, BXY_48630.
Step 11: 1-(5'-Phosphoribosyl)-5-formamido-4-imidazolecarboxamide <=> IMP. IMP + H2O <=> 1-(5'-Phosphoribosyl)-5-formamido-4-imidazolecarboxamide (R01127, EC 3.5.4.10). Catalysed by phosphoribosylaminoimidazolecarboxamide formyltransferase / IMP cyclohydrolase: BXY_00800, BXY_48630.

Histidine biosynthesis, PRPP => histidine (module M00026, partly present):
Step 1: 5-Phospho-alpha-D-ribose 1-diphosphate <=> 1-(5-Phospho-D-ribosyl)-ATP. 1-(5-Phospho-D-ribosyl)-ATP + Diphosphate <=> ATP + 5-Phospho-alpha-D-ribose 1-diphosphate (R01071, EC 2.4.2.17). Catalysed by ATP phosphoribosyltransferase: BXY_42080.
Step 2: 1-(5-Phospho-D-ribosyl)-ATP <=> Phosphoribosyl-AMP. 1-(5-Phospho-D-ribosyl)-ATP + H2O <=> Phosphoribosyl-AMP + Diphosphate (R04035, EC 3.6.1.31). Catalysed by phosphoribosyl-AMP cyclohydrolase / phosphoribosyl-ATP pyrophosphohydrolase: BXY_43510.
Step 3: Phosphoribosyl-AMP <=> 5-(5-Phospho-D-ribosylaminoformimino)-1-(5-phosphoribosyl)-imidazole-4-carboxamide. Phosphoribosyl-AMP + H2O <=> 5-(5-Phospho-D-ribosylaminoformimino)-1-(5-phosphoribosyl)-imidazole-4-carboxamide (R04037, EC 3.5.4.19). Catalysed by phosphoribosyl-AMP cyclohydrolase / phosphoribosyl-ATP pyrophosphohydrolase: BXY_43510.
Step 4: 5-(5-Phospho-D-ribosylaminoformimino)-1-(5-phosphoribosyl)-imidazole-4-carboxamide <=> N-(5'-Phospho-D-1'-ribulosylformimino)-5-amino-1-(5''-phospho-D-ribosyl)-4-imidazolecarboxamide (R04640, EC 5.3.1.16). Catalysed by phosphoribosylformimino-5-aminoimidazole carboxamide ribotide isomerase: BXY_43530.
Step 5: N-(5'-Phospho-D-1'-ribulosylformimino)-5-amino-1-(5''-phospho-D-ribosyl)-4-imidazolecarboxamide <=> D-erythro-1-(Imidazol-4-yl)glycerol 3-phosphate. N-(5'-Phospho-D-1'-ribulosylformimino)-5-amino-1-(5''-phospho-D-ribosyl)-4-imidazolecarboxamide + L-Glutamine <=> D-erythro-1-(Imidazol-4-yl)glycerol 3-phosphate + 1-(5'-Phosphoribosyl)-5-amino-4-imidazolecarboxamide + L-Glutamate (R04558, EC 4.3.2.10). Catalysed by imidazole glycerol-phosphate synthase subunit HisH: BXY_43540.
Step 6: D-erythro-1-(Imidazol-4-yl)glycerol 3-phosphate <=> 3-(Imidazol-4-yl)-2-oxopropyl phosphate. D-erythro-1-(Imidazol-4-yl)glycerol 3-phosphate <=> 3-(Imidazol-4-yl)-2-oxopropyl phosphate + H2O (R03457, EC 4.2.1.19). Catalysed by imidazoleglycerol-phosphate dehydratase / histidinol-phosphatase: BXY_42110.
Step 7: 3-(Imidazol-4-yl)-2-oxopropyl phosphate <=> L-Histidinol phosphate. L-Histidinol phosphate + 2-Oxoglutarate <=> 3-(Imidazol-4-yl)-2-oxopropyl phosphate + L-Glutamate (R03243, EC 2.6.1.9). Catalysed by histidinol-phosphate aminotransferase: BXY_26700, BXY_42100.
Step 8: L-Histidinol phosphate <=> L-Histidinol. L-Histidinol phosphate + H2O <=> L-Histidinol + Orthophosphate (R03013, EC 3.1.3.15). Catalysed by imidazoleglycerol-phosphate dehydratase / histidinol-phosphatase: BXY_42110; histidinol-phosphatase (PHP family): BXY_33410, BXY_44870.
Step 9: L-Histidinol <=> L-Histidinal. L-Histidinol + NAD+ <=> L-Histidinal + NADH + H+ (R03012, EC 1.1.1.23). Catalysed by histidinol dehydrogenase: BXY_42090.
Step 10: L-Histidinal <=> L-Histidine. L-Histidinal + H2O + NAD+ <=> L-Histidine + NADH + H+ (R01163, EC 1.1.1.23). Catalysed by histidinol dehydrogenase: BXY_42090.

Pentose phosphate pathway (Pentose phosphate cycle) (module M00004, partly present):
Step 1: beta-D-Glucose 6-phosphate <=> D-Glucono-1,5-lactone 6-phosphate. Reaction R02736 (BXY_08900), as in step 1 of module M00006. Alternatively: Reaction R10907 (BXY_08900), as in step 1 of module M00006.
Step 2: D-Glucono-1,5-lactone 6-phosphate <=> 6-Phospho-D-gluconate. Reaction R02035 (BXY_08890, BXY_35280), as in step 2 of module M00006.
Step 3: 6-Phospho-D-gluconate <=> D-Ribulose 5-phosphate. Reaction R01528 (BXY_08910), as in step 3 of module M00006. Alternatively: Reaction R10221 (BXY_08910), as in step 3 of module M00006.
Step 4: D-Ribulose 5-phosphate <=> D-Xylulose 5-phosphate (R01529, EC 5.1.3.1). Catalysed by ribulose-phosphate 3-epimerase: BXY_30660.
Step 5: From the product of step 3: D-Ribulose 5-phosphate <=> D-Ribose 5-phosphate. D-Ribose 5-phosphate <=> D-Ribulose 5-phosphate (R01056, EC 5.3.1.6). Catalysed by ribose 5-phosphate isomerase A: BXY_12760; ribose 5-phosphate isomerase B: BXY_15540.
Step 6: D-Ribose 5-phosphate + D-Xylulose 5-phosphate <=> Sedoheptulose 7-phosphate + D-Glyceraldehyde 3-phosphate. Reaction R01641. No gene is listed for this step.
Step 7: Sedoheptulose 7-phosphate + D-Glyceraldehyde 3-phosphate <=> D-Erythrose 4-phosphate + D-Fructose 6-phosphate (R08575, EC 2.2.1.2). Catalysed by transaldolase: BXY_46500.
Step 8: D-Erythrose 4-phosphate + D-Xylulose 5-phosphate <=> D-Fructose 6-phosphate + D-Glyceraldehyde 3-phosphate. Reaction R01067. No gene is listed for this step.
Step 9: D-Fructose 6-phosphate <=> alpha-D-Glucose 6-phosphate. Reaction R13199 (BXY_11650), as in step 2 of module M00001.
Step 10: alpha-D-Glucose 6-phosphate <=> beta-D-Glucose 6-phosphate (R02739, EC 5.3.1.9). Catalysed by glucose-6-phosphate isomerase: BXY_11650.

KDO2-lipid A biosynthesis, Raetz pathway, LpxL-LpxM type (module M00060, partly present):
Step 1: UDP-N-acetyl-alpha-D-glucosamine <=> UDP-3-O-(3-hydroxytetradecanoyl)-N-acetylglucosamine. (3R)-3-Hydroxytetradecanoyl-[acyl-carrier protein] + UDP-N-acetyl-alpha-D-glucosamine <=> Acyl-carrier protein + UDP-3-O-(3-hydroxytetradecanoyl)-N-acetylglucosamine (R04567, EC 2.3.1.129). Catalysed by UDP-N-acetylglucosamine acyltransferase: BXY_33060.
Step 2: UDP-3-O-(3-hydroxytetradecanoyl)-N-acetylglucosamine <=> UDP-3-O-(3-hydroxytetradecanoyl)-D-glucosamine. UDP-3-O-(3-hydroxytetradecanoyl)-N-acetylglucosamine + H2O <=> UDP-3-O-(3-hydroxytetradecanoyl)-D-glucosamine + Acetate (R04587, EC 3.5.1.108). Catalysed by UDP-3-O-[3-hydroxymyristoyl] N-acetylglucosamine deacetylase / 3-hydroxyacyl-[acyl-carrier-protein] dehydratase: BXY_33070.
Step 3: UDP-3-O-(3-hydroxytetradecanoyl)-D-glucosamine <=> UDP-2,3-bis(3-hydroxytetradecanoyl)glucosamine. UDP-3-O-(3-hydroxytetradecanoyl)-D-glucosamine + (3R)-3-Hydroxytetradecanoyl-[acyl-carrier protein] <=> UDP-2,3-bis(3-hydroxytetradecanoyl)glucosamine + Acyl-carrier protein (R04550, EC 2.3.1.191). Catalysed by UDP-3-O-[3-hydroxymyristoyl] glucosamine N-acyltransferase: BXY_33080.
Step 4: UDP-2,3-bis(3-hydroxytetradecanoyl)glucosamine <=> Lipid X. UDP-2,3-bis(3-hydroxytetradecanoyl)glucosamine + H2O <=> UMP + Lipid X (R04549, EC 3.6.1.54). Catalysed by UDP-2,3-diacylglucosamine hydrolase: BXY_29830.
Step 5: UDP-2,3-bis(3-hydroxytetradecanoyl)glucosamine + Lipid X <=> Lipid A disaccharide. UDP-2,3-bis(3-hydroxytetradecanoyl)glucosamine + Lipid X <=> UDP + Lipid A disaccharide (R04606, EC 2.4.1.182). Catalysed by lipid-A-disaccharide synthase: BXY_31280.
Step 6: Lipid A disaccharide <=> 2,3,2'3'-Tetrakis(3-hydroxytetradecanoyl)-D-glucosaminyl-1,6-beta-D-glucosamine 1,4'-bisphosphate. ATP + Lipid A disaccharide <=> ADP + 2,3,2'3'-Tetrakis(3-hydroxytetradecanoyl)-D-glucosaminyl-1,6-beta-D-glucosamine 1,4'-bisphosphate (R04657, EC 2.7.1.130). Catalysed by tetraacyldisaccharide 4'-kinase: BXY_17760.
Step 7: 2,3,2'3'-Tetrakis(3-hydroxytetradecanoyl)-D-glucosaminyl-1,6-beta-D-glucosamine 1,4'-bisphosphate <=> 3-Deoxy-D-manno-octulosonyl-lipid IV(A). 2,3,2'3'-Tetrakis(3-hydroxytetradecanoyl)-D-glucosaminyl-1,6-beta-D-glucosamine 1,4'-bisphosphate + CMP-3-deoxy-D-manno-octulosonate <=> 3-Deoxy-D-manno-octulosonyl-lipid IV(A) + CMP (R04658, EC 2.4.99.12). Catalysed by 3-deoxy-D-manno-octulosonic-acid transferase: BXY_18720.
Step 8: 3-Deoxy-D-manno-octulosonyl-lipid IV(A) <=> KDO2-lipid IVA. 3-Deoxy-D-manno-octulosonyl-lipid IV(A) + CMP-3-deoxy-D-manno-octulosonate <=> KDO2-lipid IVA + CMP (R05074, EC 2.4.99.13). Catalysed by 3-deoxy-D-manno-octulosonic-acid transferase: BXY_18720.
Step 9: KDO2-lipid IVA <=> Lauroyl-KDO2-lipid IV(A). Dodecanoyl-[acyl-carrier protein] + KDO2-lipid IVA <=> Lauroyl-KDO2-lipid IV(A) + Acyl-carrier protein (R05146, EC 2.3.1.241). Catalysed by Kdo2-lipid IVA lauroyltransferase/acyltransferase: BXY_11320.
Step 10: Lauroyl-KDO2-lipid IV(A) <=> KDO2-lipid A. Reaction R05075. No gene is listed for this step.

Pimeloyl-ACP biosynthesis, BioC-BioH pathway, malonyl-ACP => pimeloyl-ACP (module M00572, partly present):
Step 1: Malonyl-[acyl-carrier protein] <=> Malonyl-[acp] methyl ester. S-Adenosyl-L-methionine + Malonyl-[acyl-carrier protein] <=> S-Adenosyl-L-homocysteine + Malonyl-[acp] methyl ester (R09543, EC 2.1.1.197). Catalysed by malonyl-CoA O-methyltransferase: BXY_44480.
Step 2: Malonyl-[acp] methyl ester <=> 3-Ketoglutaryl-[acp] methyl ester. Malonyl-[acp] methyl ester + Malonyl-[acyl-carrier protein] <=> 3-Ketoglutaryl-[acp] methyl ester + CO2 + Acyl-carrier protein (R10115, EC 2.3.1.179). Catalysed by 3-oxoacyl-[acyl-carrier-protein] synthase II: BXY_26570.
Step 3: 3-Ketoglutaryl-[acp] methyl ester <=> 3-Hydroxyglutaryl-[acp] methyl ester. 3-Ketoglutaryl-[acp] methyl ester + NADPH + H+ <=> 3-Hydroxyglutaryl-[acp] methyl ester + NADP+ (R10116, EC 1.1.1.100). Catalysed by 3-oxoacyl-[acyl-carrier protein] reductase: BXY_48340.
Step 4: 3-Hydroxyglutaryl-[acp] methyl ester <=> Enoylglutaryl-[acp] methyl ester. Reaction R10117. No gene is listed for this step.
Step 5: Enoylglutaryl-[acp] methyl ester <=> Glutaryl-[acp] methyl ester. Enoylglutaryl-[acp] methyl ester + NADPH + H+ <=> Glutaryl-[acp] methyl ester + NADP+ (R10118, EC 1.3.1.10). Catalysed by enoyl-[acyl-carrier protein] reductase I: BXY_32950.
Step 6: Glutaryl-[acp] methyl ester <=> 3-Ketopimeloyl-[acp] methyl ester. Glutaryl-[acp] methyl ester + Malonyl-[acyl-carrier protein] <=> 3-Ketopimeloyl-[acp] methyl ester + CO2 + Acyl-carrier protein (R10119, EC 2.3.1.179). Catalysed by 3-oxoacyl-[acyl-carrier-protein] synthase II: BXY_26570.
